KBase model GCF_000724775.3: Folate biosynthesis
Organism: Lysinibacillus fusiformis
15 reactions and 11 genes.
The model file names no subsystems; reactions are grouped by the subsystem or pathway that their identifiers have in BiGG, VMH, KEGG or MetaCyc, so a group may be only a fragment of its pathway.

1. 5,6,7,8-tetrahydrobiopterin:NAD+ oxidoreductase, EC 1.5.1.34, 1.6.99.7
   NADH + H+ + Dihydrobiopterin <=> NAD + Tetrahydrobiopterin  (cytosol)
   Genes: HR49_RS03005

2. 5,6,7,8-tetrahydrobiopterin:NADP+ oxidoreductase, EC 1.5.1.34
   NADPH + H+ + Dihydrobiopterin <=> NADP + Tetrahydrobiopterin  (cytosol)
   Genes: HR49_RS03005

3. chorismate:L-glutamine aminotransferase, EC 2.6.1.85
   L-Glutamine + Chorismate <=> L-Glutamate + ADC  (cytosol)
   Genes: pabA [HR49_RS23360] or HR49_RS23365

4. 7,8-dihydropteroate:L-glutamate ligase (ADP-forming), EC 6.3.2.12, 6.3.2.17
   ATP + L-Glutamate + Dihydropteroate => ADP + Phosphate + H+ + Dihydrofolate  (cytosol)
   Genes: HR49_RS07115 and HR49_RS07110

5. Tetrahydrofolate:L-glutamate gamma-ligase (ADP-forming), EC 6.3.2.17
   ATP + L-Glutamate + Tetrahydrofolate => ADP + Phosphate + H+ + THF-L-glutamate  (cytosol)
   Genes: HR49_RS07115 and HR49_RS07110

6. 4-amino-4-deoxychorismate pyruvate-lyase, EC 4.1.3.38
   ADC => Pyruvate + H+ + ABEE  (cytosol)
   Genes: pabC [HR49_RS23355]

7. 2-amino-4-hydroxy-6-hydroxymethyl-7,8-dihydropteridine-diphosphate:4-aminobenzoate 2-amino-4-hydroxydihydropteridine-6-methenyltransferase, EC 2.5.1.15
   ABEE + 2-Amino-4-hydroxy-6-hydroxymethyl-7-8-dihydropteridinediphosphate => PPi + H+ + Dihydropteroate  (cytosol)
   Genes: folP [HR49_RS23350]

8. 2-amino-4-hydroxy-6-hydroxymethyl-7,8-dihydropteridine:4-aminobenzoate 2-amino-4-hydroxydihydropteridine-6-methenyltransferase, EC 2.5.1.15
   ABEE + 6-hydroxymethyl dihydropterin <=> H2O + Dihydropteroate  (cytosol)
   Genes: folP [HR49_RS23350]

9. GTP 8,9-hydrolase, EC 3.5.4.16
   H2O + GTP => Formamidopyrimidine nucleoside triphosphate  (cytosol)
   Genes: folE [HR49_RS16625]

10. formamidopyrimidine nucleoside triphosphate amidohydrolase, EC 3.5.4.16
   H2O + Formamidopyrimidine nucleoside triphosphate <=> Formate + H+ + 2,5-Diaminopyrimidine nucleoside triphosphate  (cytosol)
   Genes: folE [HR49_RS16625]

11. 2,5-Diaminopyrimidine nucleoside triphosphate mutase, EC 3.5.4.16
   2,5-Diaminopyrimidine nucleoside triphosphate <=> 2,5-Diamino-6-(5'-triphosphoryl-3',4'-trihydroxy-2'-oxopentyl)- amino-4-oxopyrimidine  (cytosol)
   Genes: folE [HR49_RS16625]

12. 2-Amino-4-hydroxy-6-(erythro-1,2,3-trihydroxypropyl) dihydropteridine triphosphate hydrolase, EC 3.5.4.16
   2,5-Diamino-6-(5'-triphosphoryl-3',4'-trihydroxy-2'-oxopentyl)- amino-4-oxopyrimidine => H2O + 7,8-Dihydroneopterin 3'-triphosphate  (cytosol)
   Genes: folE [HR49_RS16625]

13. 2-Amino-4-hydroxy-6-(erythro-1,2,3-trihydroxypropyl) dihydropteridine triphosphate phosphohydrolase (alkaline optimum), EC 3.1.3.1
   3 H2O + 7,8-Dihydroneopterin 3'-triphosphate => 3 Phosphate + 3 H+ + Dihydroneopterin  (cytosol)
   Genes: HR49_RS04695

14. 2-amino-4-hydroxy-6-(D-erythro-1,2,3-trihydroxypropyl)-7,8-dihydropteridine glycolaldehyde-lyase, EC 4.1.2.25
   Dihydroneopterin <=> Glycolaldehyde + 6-hydroxymethyl dihydropterin  (cytosol)
   Genes: folB [HR49_RS23345]

15. ATP:2-amino-4-hydroxy-6-hydroxymethyl-7,8-dihydropteridine 6'-pyrophosphotransferase, EC 2.7.6.3
   ATP + 6-hydroxymethyl dihydropterin <=> AMP + H+ + 2-Amino-4-hydroxy-6-hydroxymethyl-7-8-dihydropteridinediphosphate  (cytosol)
   Genes: folK [HR49_RS23340]

Genes: folP, folB, folE, folK, HR49_RS04695, HR49_RS03005, pabC, pabA, HR49_RS23365, HR49_RS07115, HR49_RS07110